Cardiolipin Biosynthesis CL(10:0/16:0/16:0/a-17:0) (SMP0178139)

Organism: Homo sapiens
Category: Metabolic

Description:
Cardiolipin (CL) is an important component of the inner mitochondrial membrane where it constitutes about 20% of the total lipid composition. It is essential for the optimal function of numerous enzymes that are involved in mitochondrial energy metabolism (Wikipedia). Cardiolipin biosynthesis occurs mainly in the mitochondria, but there also exists an alternative synthesis route for CDP-diacylglycerol that takes place in the endoplasmic reticulum. This second route may supplement this pathway. All membrane-localized enzymes are coloured dark green in the image. First, dihydroxyacetone phosphate (or glycerone phosphate) from glycolysis is used by the cytosolic enzyme glycerol-3-phosphate dehydrogenase [NAD(+)] to synthesize sn-glycerol 3-phosphate. Second, the mitochondrial outer membrane enzyme glycerol-3-phosphate acyltransferase esterifies an acyl-group to the sn-1 position of sn-glycerol 3-phosphate to form 1-acyl-sn-glycerol 3-phosphate (lysophosphatidic acid or LPA). Third, the enzyme 1-acyl-sn-glycerol-3-phosphate acyltransferase converts LPA into phosphatidic acid (PA or 1,2-diacyl-sn-glycerol 3-phosphate) by esterifying an acyl-group to the sn-2 position of the glycerol backbone. PA is then transferred to the inner mitochondrial membrane to continue cardiolipin synthesis. Fourth, magnesium-dependent phosphatidate cytidylyltransferase catalyzes the conversion of PA into CDP-diacylglycerol. Fifth, CDP-diacylglycerol--glycerol-3-phosphate 3-phosphatidyltransferase synthesizes phosphatidylglycerophosphate (PGP). Sixth, phosphatidylglycerophosphatase and protein-tyrosine phosphatase dephosphorylates PGP to form phosphatidylglycerol (PG). Last, cardiolipin synthase catalyzes the synthesis of cardiolipin by transferring a phosphatidyl group from a second CDP-diacylglycerol to PG. It requires a divalent metal cation cofactor.

Reactions among these elements:
1. Dihydroxyacetone phosphate + NADH => Glycerol 3-phosphate + NAD; enzyme: Glycerol-3-phosphate dehydrogenase [NAD(+)], cytoplasmic (GPD1)
2. Decanoyl-CoA + Glycerol 3-phosphate => Coenzyme A + LysoPA(10:0/0:0); enzyme: Glycerol-3-phosphate acyltransferase (GPAM), glycerol-3-phosphate acyltransferase

Proteins:
Glycerol-3-phosphate dehydrogenase [NAD(+)], cytoplasmic (GPD1, P21695); 1-Acyl-sn-glycerol-3-phosphate acyltransferase epsilon (AGPAT5, Q9NUQ2); Phosphatidate cytidylyltransferase 2 (CDS2, O95674); CDP-diacylglycerol--glycerol-3-phosphate 3-phosphatidyltransferase, mitochondrial (PGS1, Q32NB8); Phosphatidylglycerophosphatase and protein-tyrosine phosphatase 1 (PTPMT1, Q8WUK0); Cardiolipin synthase (CRLS1, Q9UJA2)

Metabolites:
CDP-DG(10:0/16:0); Cytidine monophosphate; Cytidine triphosphate; Decanoyl-CoA; Dihydroxyacetone phosphate; Glycerol 3-phosphate; LysoPA(10:0/0:0); NAD; NADH; PA(10:0/16:0); PG(16:0/16:0); PGP(10:0/16:0)

References:
PMID 16678169, PMID 21173190, PMID 22409430, PMID 16460752, PMID 24549054, PMID 7772607, PMID 14702039, PMID 17974005